# Cardiolipin Biosynthesis CL(11:0/i-13:0/i-14:0/25:0) (SMP0614211)

Organism: Rattus norvegicus
Category: Metabolite Pathway / Metabolic
Propagated by homology from SMP0187407

## Description
Cardiolipin (CL) is an important component of the inner mitochondrial membrane where it constitutes about 20% of the total lipid composition. It is essential for the optimal function of numerous enzymes that are involved in mitochondrial energy metabolism (Wikipedia). Cardiolipin biosynthesis occurs mainly in the mitochondria, but there also exists an alternative synthesis route for CDP-diacylglycerol that takes place in the endoplasmic reticulum. This second route may supplement this pathway. All membrane-localized enzymes are coloured dark green in the image. First, dihydroxyacetone phosphate (or glycerone phosphate) from glycolysis is used by the cytosolic enzyme glycerol-3-phosphate dehydrogenase [NAD(+)] to synthesize sn-glycerol 3-phosphate. Second, the mitochondrial outer membrane enzyme glycerol-3-phosphate acyltransferase esterifies an acyl-group to the sn-1 position of sn-glycerol 3-phosphate to form 1-acyl-sn-glycerol 3-phosphate (lysophosphatidic acid or LPA). Third, the enzyme 1-acyl-sn-glycerol-3-phosphate acyltransferase converts LPA into phosphatidic acid (PA or 1,2-diacyl-sn-glycerol 3-phosphate) by esterifying an acyl-group to the sn-2 position of the glycerol backbone. PA is then transferred to the inner mitochondrial membrane to continue cardiolipin synthesis. Fourth, magnesium-dependent phosphatidate cytidylyltransferase catalyzes the conversion of PA into CDP-diacylglycerol. Fifth, CDP-diacylglycerol--glycerol-3-phosphate 3-phosphatidyltransferase synthesizes phosphatidylglycerophosphate (PGP). Sixth, phosphatidylglycerophosphatase and protein-tyrosine phosphatase dephosphorylates PGP to form phosphatidylglycerol (PG). Last, cardiolipin synthase catalyzes the synthesis of cardiolipin by transferring a phosphatidyl group from a second CDP-diacylglycerol to PG. It requires a divalent metal cation cofactor.

## References
PMID 15057822, PMID 22673903, PMID 15489334, PMID 15632090